Chryseobacterium_0 (cgj-tang/MAMBO_MCMC_run): Glycine, serine and threonine metabolism
Organism: an organism or community that the file does not name
22 reactions and 31 genes.
The model file names no subsystems; reactions are grouped by the subsystem or pathway that their identifiers have in BiGG, VMH, KEGG or MetaCyc, so a group may be only a fragment of its pathway.

1. L-Homoserine:NADP+ oxidoreductase (rxn01302_c0), EC 1.1.1.3
   NADP + L-Homoserine ⇌ NADPH + H+ + L-Aspartate4-semialdehyde  (cytosol_0)
   Genes: (kb|g.1984.peg.891) or (kb|g.1984.peg.3970) or (kb|g.1984.peg.3636)

2. L-Homoserine:NAD+ oxidoreductase (rxn01301_c0), EC 1.1.1.3
   NAD + L-Homoserine ⇌ NADH + H+ + L-Aspartate4-semialdehyde  (cytosol_0)
   Genes: (kb|g.1984.peg.891) or (kb|g.1984.peg.3970) or (kb|g.1984.peg.3636)

3. D-Glycerate:NADP+ 2-oxidoreductase (rxn01011_c0), EC 1.1.1.26, 1.1.1.29, 1.1.1.81
   NAD + Glycerate ⇌ NADH + H+ + Hydroxypyruvate  (cytosol_0)
   Genes: kb|g.1984.peg.4820

4. D-Glycerate:NADP+ 2-oxidoreductase (rxn01013_c0), EC 1.1.1.79, 1.1.1.81
   NADP + Glycerate ⇌ NADPH + H+ + Hydroxypyruvate  (cytosol_0)
   Genes: kb|g.1984.peg.4820

5. 3-Phospho-D-glycerate:NAD+ 2-oxidoreductase (rxn01101_c0), EC 1.1.1.95
   NAD + 3-Phosphoglycerate ⇌ NADH + H+ + 3-Phosphonooxypyruvate  (cytosol_0)
   Genes: (kb|g.1984.peg.2087) or (kb|g.1984.peg.4597) or (kb|g.1984.peg.2134)

6. 3-Phosphoserine:2-oxoglutarate aminotransferase (rxn02914_c0), EC 2.6.1.52
   2-Oxoglutarate + phosphoserine ⇌ L-Glutamate + 3-Phosphonooxypyruvate  (cytosol_0)
   Genes: kb|g.1984.peg.2186

7. L-Cystathionine Lysteine-lyase (deaminating) (rxn00742_c0), EC 4.4.1.1
   H2O + Cystathionine → NH3 + L-Cysteine + 2-Oxobutyrate  (cytosol_0)
   Genes: kb|g.1984.peg.1236

8. ATP:L-homoserine O-phosphotransferase (rxn01300_c0), EC 2.7.1.39
   ATP + L-Homoserine ⇌ ADP + O-Phospho-L-homoserine  (cytosol_0)
   Genes: kb|g.1984.peg.52

9. O-Phospho-L-homoserine phospho-lyase (adding water) (rxn01069_c0), EC 4.2.3.1, 4.2.99.2
   H2O + O-Phospho-L-homoserine → Phosphate + H+ + L-Threonine  (cytosol_0)
   Genes: kb|g.1984.peg.367

10. L-Threonine acetaldehyde-lyase (rxn00541_c0), EC 4.1.2.5
   L-Threonine ⇌ Glycine + Acetaldehyde  (cytosol_0)
   Genes: kb|g.1984.peg.885

11. glycine:lipoylprotein oxidoreductase (decarboxylating and (rxn06377_c0), EC 1.4.4.2
   Glycine + H+ + Lipoylprotein → CO2 + S-Aminomethyldihydrolipoylprotein  (cytosol_0)
   Genes: kb|g.1984.peg.4940

12. S-aminomethyldihydrolipoylprotein:(6S)-tetrahydrofolate (rxn06600_c0), EC 2.1.2.10
   Tetrahydrofolate + S-Aminomethyldihydrolipoylprotein → NH3 + 5-10-Methylenetetrahydrofolate + Dihydrolipolprotein  (cytosol_0)
   Genes: ((kb|g.1984.peg.4226) or (kb|g.1984.peg.4647) or (kb|g.1984.peg.1988) or (kb|g.1984.peg.1505)) and (kb|g.1984.peg.2472)

13. 5,10-Methylenetetrahydrofolate:glycine hydroxymethyltransferase (rxn00692_c0), EC 2.1.2.1
   H2O + Glycine + 5-10-Methylenetetrahydrofolate ⇌ L-Serine + Tetrahydrofolate  (cytosol_0)
   Genes: kb|g.1984.peg.1782

14. L-Serine hydro-lyase (adding indoleglycerol-phosphate) (rxn01964_c0), EC 4.2.1.20
   L-Serine + Indoleglycerol phosphate → H2O + L-Tryptophan + Glyceraldehyde3-phosphate  (cytosol_0)
   Genes: (kb|g.1984.peg.2761) and (kb|g.1984.peg.2358)

15. L-serine ammonia-lyase (rxn00165_c0), EC 4.2.1.13, 4.3.1.17, 4.3.1.19
   L-Serine → NH3 + Pyruvate  (cytosol_0)
   Genes: kb|g.1984.peg.2776

16. dihydrolipoylprotein:NAD+ oxidoreductase (rxn06493_c0), EC 1.8.1.4
   NAD + Dihydrolipolprotein ⇌ NADH + H+ + Lipoylprotein  (cytosol_0)
   Genes: (kb|g.1984.peg.4915) or (((kb|g.1984.peg.4226) or (kb|g.1984.peg.4647) or (kb|g.1984.peg.1988) or (kb|g.1984.peg.1505)) and unknown genes or (((kb|g.1984.peg.4226) or (kb|g.1984.peg.4647) or (kb|g.1984.peg.1988) or (kb|g.1984.peg.1505)) and (kb|g.1984.peg.4940))

17. Succinyl-CoA:glycine C-succinyl-transferase(decarboxylating) (rxn00274_c0), EC 2.3.1.29
   Acetyl-CoA + Glycine ⇌ CoA + L-2-Amino-acetoacetate  (cytosol_0)
   Genes: (kb|g.1984.peg.2675) or (kb|g.1984.peg.2322) or (kb|g.1984.peg.847)

18. L-Threonine:NAD+ oxidoreductase (rxn01068_c0), EC 1.1.1.103
   NAD + L-Threonine ⇌ NADH + H+ + L-2-Amino-acetoacetate  (cytosol_0)
   Genes: kb|g.1984.peg.2611

19. L-threonine ammonia-lyase (rxn00737_c0), EC 4.3.1.19
   L-Threonine → NH3 + 2-Oxobutyrate  (cytosol_0)
   Genes: kb|g.1984.peg.2049

20. ATP:L-aspartate 4-phosphotransferase (rxn00337_c0), EC 2.7.2.4
   ATP + L-Aspartate + H+ ⇌ ADP + 4-Phospho-L-aspartate  (cytosol_0)
   Genes: (kb|g.1984.peg.891) or (kb|g.1984.peg.1012) or (kb|g.1984.peg.3970) or (kb|g.1984.peg.3636)

21. L-Aspartate-4-semialdehyde:NADP+ oxidoreductase (phosphorylating) (rxn01643_c0), EC 1.2.1.11
   NADPH + 4-Phospho-L-aspartate → NADP + Phosphate + L-Aspartate4-semialdehyde  (cytosol_0)
   Genes: kb|g.1984.peg.3566

22. L-O-Phosphoserine phosphohydrolase (rxn00420_c0), EC 3.1.3.3
   H2O + phosphoserine → Phosphate + L-Serine + H+  (cytosol_0)
   Genes: kb|g.1984.peg.1669

Genes: kb|g.1984.peg.885, kb|g.1984.peg.891, kb|g.1984.peg.3970, kb|g.1984.peg.3636, kb|g.1984.peg.4820, kb|g.1984.peg.2087, kb|g.1984.peg.4597, kb|g.1984.peg.2134, kb|g.1984.peg.2049, kb|g.1984.peg.4940, kb|g.1984.peg.367, kb|g.1984.peg.2761, kb|g.1984.peg.2358, kb|g.1984.peg.1236, kb|g.1984.peg.2186, kb|g.1984.peg.52, kb|g.1984.peg.1782, kb|g.1984.peg.2776, kb|g.1984.peg.2675, kb|g.1984.peg.2322, kb|g.1984.peg.847, kb|g.1984.peg.1012, kb|g.1984.peg.4226, kb|g.1984.peg.4647, kb|g.1984.peg.1988, kb|g.1984.peg.1505, kb|g.1984.peg.2472, kb|g.1984.peg.3566, kb|g.1984.peg.4915, kb|g.1984.peg.2611, kb|g.1984.peg.1669